KBase model GCF_000013285.1: Inorganic Ion Transport and Metabolism
Organism: Clostridium perfringens ATCC 13124
7 reactions and 15 genes.
The model file names no subsystems; reactions are grouped by the subsystem or pathway that their identifiers have in BiGG, VMH, KEGG or MetaCyc, so a group may be only a fragment of its pathway.

- H+ [extracellular space] + Nitrite [extracellular space] ⇌ H+ [cytosol] + Nitrite [cytosol]. nitrite transport in via proton symport, reversible, encoded by CPF_RS00490 or CPF_RS12480.
- H2O [cytosol] + ATP [cytosol] + Fe2+ [extracellular space] → ADP [cytosol] + Phosphate [cytosol] + H+ [cytosol] + Fe2+ [cytosol]. iron (II) transport via ABC system, encoded by CPF_RS05525 and CPF_RS09295 and CPF_RS04970.
- H2O [cytosol] + ATP [cytosol] + Phosphate [extracellular space] ⇌ ADP [cytosol] + 2 Phosphate [cytosol] + H+ [cytosol]. phosphate-transporting ATPase (EC 3.6.3.27, 3.A.1.7.-, 7.3.2.1), encoded by CPF_RS03095 and CPF_RS03105 and CPF_RS03110 and CPF_RS03100 and CPF_RS03115.
- H2O [cytosol] + ATP [cytosol] + Zn2+ [extracellular space] → ADP [cytosol] + Phosphate [cytosol] + Zn2+ [cytosol] + H+ [cytosol]. zinc transport via ABC system (EC 3.A.1.15.-, 7.2.2.s), encoded by CPF_RS08300 and CPF_RS08295.
- H2O [cytosol] + ATP [cytosol] + K+ [extracellular space] → ADP [cytosol] + Phosphate [cytosol] + H+ [cytosol] + K+ [cytosol]. K(+)-importing ATPase (EC 3.6.3.10, 3.6.3.12, 7.2.2.d), encoded by CPF_RS05930 or CPF_RS05925 or CPF_RS05935.
- H2O [cytosol] + ATP [cytosol] + fe3 [extracellular space] → ADP [cytosol] + Phosphate [cytosol] + H+ [cytosol] + fe3 [cytosol]. ATP phosphohydrolase (ferric-ion-transporting) (EC 3.6.3.30, 7.2.2.e), no gene assigned.
- Sulfate + H+ → 2 O2 + H2S in the cytosol. Hydrogen sulfide oxidation, no gene assigned.

Genes: CPF_RS00490, CPF_RS12480, CPF_RS05525, CPF_RS09295, CPF_RS04970, CPF_RS03095, CPF_RS03105, CPF_RS03110, CPF_RS03100, CPF_RS03115, CPF_RS08300, CPF_RS08295, CPF_RS05930, CPF_RS05925, CPF_RS05935